Photorhabdus luminescens subsp. laumondii TTO1 SEED model (ModelSEED/ProjectNotebooks): n-Phenylalkanoic acid degradation
Organism: Photorhabdus laumondii subsp. laumondii TTO1
6 reactions and 6 genes.

reaction | equation | compartment | EC | gene rule | PMID
Hexanoyl-CoA:acetyl-CoA C-acyltransferase | Acetyl-CoA + Hexanoyl-CoA <=> CoA + 3-Oxooctanoyl-CoA | cytosol | 2.3.1.16 | (peg.3054) or (peg.4199) | -
Lauroyl-CoA:acetyl-CoA C-acyltransferase | Acetyl-CoA + Lauroyl-CoA <=> CoA + 3-Oxotetradecanoyl-CoA | cytosol | 2.3.1.16 | (peg.3054) or (peg.4199) | -
Palmitate:CoA ligase (AMP-forming) | ATP + CoA + H+ + Palmitate => PPi + AMP + Palmitoyl-CoA | cytosol | 6.2.1.3 | (peg.2018) or (peg.3503) or (peg.4299) or (peg.729) | -
myristoyl-CoA:acetylCoA C-myristoyltransferase | Acetyl-CoA + Myristoyl-CoA <=> CoA + 3-Oxopalmitoyl-CoA | cytosol | 2.3.1.16 | (peg.3054) or (peg.4199) | -
Decanoyl-CoA:acetyl-CoA C-acyltransferase | Acetyl-CoA + Decanoyl-CoA <=> CoA + 3-Oxododecanoyl-CoA | cytosol | 2.3.1.16 | (peg.3054) or (peg.4199) | -
Octanoyl-CoA:acetyl-CoA C-acyltransferase | Acetyl-CoA + Octanoyl-CoA <=> CoA + 3-Oxodecanoyl-CoA | cytosol | 2.3.1.16 | (peg.3054) or (peg.4199) | -